De Novo Triacylglycerol Biosynthesis TG(14:1(9Z)/18:2(9Z,12Z)/20:0) (SMP0088529, PW089548)

Organism: Rattus norvegicus
Category: Metabolic

Description
A triglyceride (TG, triacylglycerol, TAG, or triacylglyceride) is an ester derived from glycerol and three fatty acids. Triglycerides are the main constituents of body fat in humans and other animals, as well as vegetable fat. They are also present in the blood to enable the bidirectional transference of adipose fat and blood glucose from the liver, and are a major component of human skin oils (Wikipedia). De novo biosynthesis of triglycerides is also known as the phosphatidic acid pathway, and it is mainly associated with the liver and adipose tissue. All membrane-localized enzymes are coloured dark green in the image. First, dihydroxyacetone phosphate (or glycerone phosphate) from glycolysis is used by the cytosolic enzyme glycerol-3-phosphate dehydrogenase [NAD(+)] to synthesize sn-glycerol 3-phosphate. Second, the mitochondrial outer membrane enzyme glycerol-3-phosphate acyltransferase esterifies an acyl-group to the sn-1 position of sn-glycerol 3-phosphate to form 1-acyl-sn-glycerol 3-phosphate (lysophosphatidic acid or LPA). The next three steps are localized to the endoplasmic reticulum membrane. The enzyme 1-acyl-sn-glycerol-3-phosphate acyltransferase converts LPA into phosphatidic acid (1,2-diacyl-sn-glycerol 3-phosphate) by esterifying an acyl-group to the sn-2 position of the glycerol backbone. Next, magnesium-dependent phosphatidate phosphatase catalyzes the conversion of phosphatidic acid into diacylglycerol. Last, the enzyme diacylglycerol O-acyltransferase synthesizes triacylglycerol from diacylglycerol and a fatty acyl-CoA.

Reactions
1. NADH + Dihydroxyacetone phosphate + Hydrogen Ion => NAD + Glycerol 3-phosphate; catalyst: Glycerol-3-phosphate dehydrogenase [NAD(+)], cytoplasmic (Gpd1l)
2. Myristoleoyl-CoA + Glycerol 3-phosphate => Coenzyme A + LPA(14:1(9Z)/0:0); catalyst: Glycerol-3-phosphate acyltransferase 2, mitochondrial (Gpat2)
3. Transport: LPA(14:1(9Z)/0:0) [Mitochondrial Outer Membrane] => LPA(14:1(9Z)/0:0) [Endoplasmic Reticulum Membrane]
4. Linoleoyl-CoA + LPA(14:1(9Z)/0:0) => Coenzyme A + PA(14:1(9Z)/18:2(9Z,12Z)); catalyst: 1-acylglycerol-3-phosphate O-acyltransferase 1
5. Water + PA(14:1(9Z)/18:2(9Z,12Z)) => DG(14:1(9Z)/18:2(9Z,12Z)/0:0) + Phosphate; catalyst: Lipin 2
6. Eicosanoyl-CoA + DG(14:1(9Z)/18:2(9Z,12Z)/0:0) => Coenzyme A + TG(14:1(9Z)/18:2(9Z,12Z)/20:0); catalyst: Diacylglycerol O-acyltransferase (Dgat1)

Linked pathways
Glycolysis via Dihydroxyacetone phosphate

Proteins
Glycerol-3-phosphate dehydrogenase [NAD(+)] (Gpd1l, D3ZAP9); Glycerol-3-phosphate acyltransferase 2, mitochondrial (Gpat2, D3ZI76); 1-acylglycerol-3-phosphate O-acyltransferase 1; Lipin 2; Diacylglycerol O-acyltransferase 1 (Dgat1, Q9ERM3)

Metabolites
Coenzyme A; DG(14:1(9Z)/18:2(9Z,12Z)/0:0); Dihydroxyacetone phosphate; Eicosanoyl-CoA; Glycerol 3-phosphate; Hydrogen Ion; LPA(14:1(9Z)/0:0); Linoleoyl-CoA; Myristoleoyl-CoA; NAD; NADH; PA(14:1(9Z)/18:2(9Z,12Z)); Phosphate; TG(14:1(9Z)/18:2(9Z,12Z)/20:0); Water